BPE_RA7 (Devlin-Moyer/macaw): nicotine degradation III (VPP pathway)
Organism: an organism or community that the file does not name
4 reactions and 8 genes.

reaction | equation | compartment | EC | gene rule | PMID
1.13.11.9-RXN: 2,5-dihydroxypyridine dioxygenase | 2,5-dihydroxypyridine + oxygen -> N-formylmaleamate + H+ | system | 1.13.11.9 | BP0581 or BP1957 | -
NICOTINE-DEHYDROGENASE-RXN: nicotine dehydrogenase | an oxidized electron carrier + (S)-nicotine + H2O -> (S)-6-hydroxynicotine + A(H2) | system | 1.5.99.4 | BP0591 or BP0685 | -
RXN-646: maleamate amidohydrolase | maleamate + H2O -> ammonium + maleate | system | 3.5.1.107 | BP0582 or BP1958 | -
MALEATE-ISOMERASE-RXN: maleate isomerase;maleate cis-trans isomerase | maleate <-> fumarate | system | 5.2.1.1 | BP0579 or BP1955 | -